Model Exported from COBRA Toolbox (hongzhonglu/yeast_GEM_multi_omics_analysis): Ubiquinone and other terpenoid-quinone biosynthesis
Organism: Saccharomyces cerevisiae S288C
5 reactions and 3 genes.

- 3-hexaprenyl-4-hydroxybenzoic acid + 0.5 oxygen -> 3-hexaprenyl-4,5-dihydroxybenzoic acid in the cytoplasm. 3-hexaprenyl-4,5-dihydroxybenzoate hydroxylase, encoded by YAH1 [YPL252C] or ARH1 [YDR376W].
- 4-hydroxybenzoyl-CoA + H2O -> 4-hydroxybenzoate + CoA + H+ in the cytoplasm. 4-hydroxybenzoate formation, no gene assigned.
- geranylgeranyl diphosphate + isopentenyl diphosphate -> diphosphate + pentaprenyl diphosphate in the cytoplasm. geranylgeranyltranstransferase, no gene assigned.
- chorismate -> 4-hydroxybenzoate + pyruvate in the cytoplasm. chorismate pyruvate lyase, no gene assigned.
- H+ + NADPH + 2 quinone <-> NADP(+) + 2 1,4-benzosemiquinone in the cytoplasm. NADPH2:quinone oxidoreductase, encoded by ZTA1 [YBR046C]. added after new annotation (PR #142)

Genes: YAH1, ARH1, ZTA1